One subsystem of AGORA2 Bacteroides ovatus CL03T12C18, a genome-scale metabolic model of Bacteroides ovatus CL03T12C18, version 2.01: 17 reactions and 4 genes.

reaction | equation | compartment | EC | gene rule | PMID
B-galactosidase (Lactulose) | H2O + Lactulose -> D-Fructose + D-Galactose | cytosol | - | 997886.3.225_12.peg or 997886.3.3173_12.peg or 997886.3.3424_12.peg or 997886.3.3869_15.peg | -
N-sulfoglucosamine sulfohydrolase, heparin degradation, periplasmatic | Glucosamine 2,6-sulfate + 2 H2O -> D-Glucosamine + H+ + 2 sulfate | periplasm | - | - | -
Iduronidase, heparin degradation, periplasmatic | H2O + Heparan sulfate degradation product 1 -> Heparan sulfate degradation product 3 + L-iduronate | periplasm | - | - | -
N-acetylglucosamine-6-sulfatase, heparin degradation, periplasmatic | 2 H2O + Heparan sulfate degradation product 3 -> 2 H+ + Heparan sulfate degradation product 4 + 2 sulfate | periplasm | - | - | -
N-acetylglucosamine-3-sulfatase, heparin degradation, periplasmatic | H2O + Heparan sulfate degradation product 4 -> H+ + Heparan sulfate degradation product 5 + sulfate | periplasm | - | - | -
N-sulfoglucosamine sulfohydrolase, heparin degradation, periplasmatic | 2 H2O + Heparan sulfate degradation product 5 -> 2 H+ + Heparan sulfate degradation product 6 + 2 sulfate | periplasm | - | - | -
Alpha-N-acetylglucosaminidase, heparin degradation, periplasmatic | 2 H2O + 2 H+ + Heparan sulfate degradation product 6 -> 2 D-Glucosamine + D-glucuronate | periplasm | - | - | -
Iduronidase, heparin degradation, periplasmatic | H2O + Heparan sulfate degradation product 14 -> Heparan sulfate degradation product 15 + L-iduronate | periplasm | - | - | -
Extracellular beta-galactosidase, heparin degradation, periplasmatic | 2 H2O + Heparan sulfate degradation product 15 -> 2 D-Galactose + Undegradable product Heparan sulfate | periplasm | - | - | -
Iduronate 2-sulfatase, heparin degradation, periplasmatic | 2 H2O + Heparan sulfate degradation product 2 -> 4 H+ + Heparan sulfate degradation product 7 + 2 sulfate | periplasm | - | - | -
Iduronidase, heparin degradation, periplasmatic | H2O + Heparan sulfate degradation product 7 -> Heparan sulfate degradation product 8 + L-iduronate | periplasm | - | - | -
N-acetylglucosamine-6-sulfatase, heparin degradation, periplasmatic | H2O + Heparan sulfate degradation product 8 -> H+ + Heparan sulfate degradation product 9 + sulfate | periplasm | - | - | -
N-acetylglucosamine-3-sulfatase, heparin degradation, periplasmatic | H2O + Heparan sulfate degradation product 9 -> H+ + Heparan sulfate degradation product 10 + sulfate | periplasm | - | - | -
N-sulfoglucosamine sulfohydrolase, heparin degradation, periplasmatic | H2O + Heparan sulfate degradation product 10 -> H+ + Heparan sulfate degradation product 11 + sulfate | periplasm | - | - | -
Alpha-N-acetylglucosaminidase, heparin degradation, periplasmatic | H2O + H+ + Heparan sulfate degradation product 11 -> D-Glucosamine + Heparan sulfate degradation product 12 | periplasm | - | - | -
Iduronate 2-sulfatase, periplasmatic | Dimer GalNAc-IdoA2S + H2O -> Dimer GalNAc-IdoA + H+ + sulfate | periplasm | - | - | -
L-iduronidase, periplasmatic | Dimer GalNAc-IdoA + H2O -> N-acetyl-D-galactosamine + L-iduronate | periplasm | - | - | -

Subsystem: Heparan sulfate degradation